blankName (QuantitativeBiology/ai-hackathon-humangem): Xenobiotics metabolism (part 1 of 2)
Organism: Homo sapiens
158 reactions and 110 genes.

1. Benzpyrene, NADPH:oxygen oxidoreductase (RH-hydroxylating or -epoxidizing) (MAR06992), EC 1.14.14.1
   benzo[a]pyrene + H+ + NADPH + O2 => benzo[a]pyrene-9,10-oxide + H2O + NADP+  (cytosol)
   Genes: CYP3A43 or CYP3A5 or CYP2C18 or CYP1B1 or CYP2C9 or CYP2C8 or CYP1A1 or CYP3A4 or CYP3A7 or CYP2C19
   KEGG R07079; MetaNetX MNXR110787

2. MAR06997
   benzo[a]pyrene-9,10-oxide => 9-hydroxybenzo[a]pyrene  (cytosol)
   KEGG R07086; MetaNetX MNXR110794

3. 9-hydroxybenzo[a]pyrene, NADPH:oxygen oxidoreductase (RH-hydroxylating or -epoxidizing) (MAR07000), EC 1.14.14.1
   9-hydroxybenzo[a]pyrene + H+ + NADPH + O2 => 9-hydroxybenzo[a]pyrene-4,5-oxide + H2O + NADP+  (cytosol)
   Genes: CYP3A43 or CYP3A5 or CYP2C18 or CYP1B1 or CYP2C9 or CYP2C8 or CYP1A1 or CYP3A4 or CYP3A7 or CYP2C19
   KEGG R07087; MetaNetX MNXR110795

4. Microsomal Epoxide Hydrolase (MAR04033), EC 3.3.2.9
   benzo[a]pyrene-9,10-oxide + H2O => 2 H+ + Benzo[A]Pyrene-9,10-Diol  (cytosol)
   Genes: EPHX2
   MetaNetX MNXR104051

5. Benzpyrene,NADPH:oxygen oxidoreductase (RH-hydroxylating or -epoxidizing) (MAR06993), EC 1.14.14.1
   benzo[a]pyrene + H+ + NADPH + O2 => benzo[a]pyrene-7,8-oxide + H2O + NADP+  (cytosol)
   Genes: CYP3A43 or CYP3A5 or CYP2C18 or CYP1B1 or CYP2C9 or CYP2C8 or CYP1A1 or CYP3A4 or CYP3A7 or CYP2C19
   KEGG R07080; MetaNetX MNXR110788

6. benzo[a]pyrene-7,8-oxide hydrolase (MAR06996), EC 3.3.2.9
   benzo[a]pyrene-7,8-oxide + H2O <=> benzo[a]pyrene-7,8-diol  (cytosol)
   Genes: EPHX1
   KEGG R07082; MetaNetX MNXR110790

7. 7,8-dihydro-7-hydroxy-8-S-glutathionyl-benzo[a]pyrene hydrolase (MAR06998), EC 2.5.1.18
   benzo[a]pyrene-7,8-diol + GSH + H+ => 7,8-dihydro-7-hydroxy-8-S-glutathionyl-benzo[a]pyrene + H2O  (cytosol)
   Genes: MGST1 or GSTO2 or GSTP1 or MGST2 or GSTM1 or GSTM5 or GSTM3 or MGST3 or GSTO1 or GSTM4 or GSTA4 or GSTA3 or GSTA5 or GSTK1 or GSTM2 or GSTA1 or GSTA2
   KEGG R07084; MetaNetX MNXR110792

8. benzo[a]pyrene-7,8-diol, NADPH:oxygen oxidoreductase (RH-hydroxylating or -epoxidizing) (MAR06999), EC 1.14.14.1
   benzo[a]pyrene-7,8-diol + H+ + NADPH + O2 => benzo[a]pyrene-7,8-dihydrodiol-9,10-oxide + H2O + NADP+  (cytosol)
   Genes: CYP3A43 or CYP3A5 or CYP2C18 or CYP1B1 or CYP2C9 or CYP2C8 or CYP1A1 or CYP3A4 or CYP3A7 or CYP2C19
   KEGG R07085; MetaNetX MNXR110793

9. benzpyrene,NADPH:oxygen oxidoreductase (RH-hydroxylating or -epoxidizing) (MAR06994), EC 1.14.14.1
   benzo[a]pyrene + H+ + NADPH + O2 => benzo[a]pyrene-4,5-oxide + H2O + NADP+  (cytosol)
   Genes: CYP3A43 or CYP3A5 or CYP2C18 or CYP1B1 or CYP2C9 or CYP2C8 or CYP1A1 or CYP3A4 or CYP3A7 or CYP2C19
   KEGG R07081; MetaNetX MNXR110789

10. 4,5-dihydro-4-hydroxy-5-S-glutathionyl-benzo[a]pyrene glutathione-lyase (epoxide-forming) (MAR06995), EC 2.5.1.18
   4,5-dihydro-4-hydroxy-5-S-glutathionyl-benzo[a]pyrene <=> benzo[a]pyrene-4,5-oxide + GSH + H+  (cytosol)
   Genes: MGST1 or GSTO2 or GSTP1 or MGST2 or GSTM1 or GSTM5 or GSTM3 or MGST3 or GSTO1 or GSTM4 or GSTA4 or GSTA3 or GSTA5 or GSTK1 or GSTM2 or GSTA1 or GSTA2
   KEGG R07083; MetaNetX MNXR110791

11. Microsomal Epoxide Hydrolase (MAR04027), EC 3.3.2.9
   benzo[a]pyrene-4,5-oxide + H2O => 2 H+ + Benzo[A]Pyrene-4,5-Diol  (cytosol)
   Genes: EPHX2
   MetaNetX MNXR104050

12. (1R)-hydroxy-(2R)-glutathionyl-1,2-dihydronaphthalene glutathione-lyase (epoxide-forming) (MAR07003), EC 2.5.1.18
   (1R,2S)-naphthalene 1,2-oxide + GSH => (1R)-hydroxy-(2R)-glutathionyl-1,2-dihydronaphthalene + H+  (cytosol)
   Genes: MGST1 or GSTO2 or GSTP1 or MGST2 or GSTM1 or GSTM5 or GSTM3 or MGST3 or GSTO1 or GSTM4 or GSTA4 or GSTA3 or GSTA5 or GSTK1 or GSTM2 or GSTA1 or GSTA2
   KEGG R07002; MetaNetX MNXR110715

13. (1S)-hydroxy-(2S)-glutathionyl-1,2-dihydronaphthalene glutathione-lyase (epoxide-forming) (MAR07013), EC 2.5.1.18
   (1S,2R)-naphthalene 1,2-oxide + GSH => (1S)-hydroxy-(2S)-glutathionyl-1,2-dihydronaphthalene + H+  (cytosol)
   Genes: MGST1 or GSTO2 or GSTP1 or MGST2 or GSTM1 or GSTM5 or GSTM3 or MGST3 or GSTO1 or GSTM4 or GSTA4 or GSTA3 or GSTA5 or GSTK1 or GSTM2 or GSTA1 or GSTA2
   KEGG R07004; MetaNetX MNXR110717

14. glutathione-S-transferase (MAR07022), EC 2.5.1.18
   aflatoxin B1-exo-8,9-epoxide + GSH + H+ => aflatoxin B1-exo-8,9-epoxide-GSH  (cytosol)
   Genes: MGST1 or GSTO2 or GSTP1 or MGST2 or GSTM1 or GSTM5 or GSTM3 or MGST3 or GSTO1 or GSTM4 or GSTA4 or GSTA3 or GSTA5 or GSTK1 or GSTM2 or GSTA1 or GSTA2
   KEGG R09409; MetaNetX MNXR112833

15. trichloroethene:glutathione S-(1,2-dichlorovinyl)transferase (MAR07029), EC 2.5.1.18
   GSH + trichloroethene => hydrochloride + S-(1,2-dichlorovinyl)glutathione  (cytosol)
   Genes: MGST1 or GSTO2 or GSTP1 or MGST2 or GSTM1 or GSTM5 or GSTM3 or MGST3 or GSTO1 or GSTM4 or GSTA4 or GSTA3 or GSTA5 or GSTK1 or GSTM2 or GSTA1 or GSTA2
   KEGG R07100; MetaNetX MNXR110808

16. 3,4-dihydro-3-hydroxy-4-S-glutathionyl bromobenzene glutathione-lyase (epoxide-forming) (MAR07041), EC 2.5.1.18
   bromobenzene-3,4-oxide + GSH + H+ => 3,4-dihydro-3-hydroxy-4-S-glutathionyl bromobenzene  (cytosol)
   Genes: MGST1 or GSTO2 or GSTP1 or MGST2 or GSTM1 or GSTM5 or GSTM3 or MGST3 or GSTO1 or GSTM4 or GSTA4 or GSTA3 or GSTA5 or GSTK1 or GSTM2 or GSTA1 or GSTA2
   KEGG R07069; MetaNetX MNXR110777

17. 2,3-dihydro-2-S-glutathionyl-3-hydroxy bromobenzene glutathione-lyase (epoxide-forming) (MAR07050), EC 2.5.1.18
   bromobenzene-2,3-oxide + GSH + H+ => 2,3-dihydro-2-S-glutathionyl-3-hydroxy bromobenzene  (cytosol)
   Genes: MGST1 or GSTO2 or GSTP1 or MGST2 or GSTM1 or GSTM5 or GSTM3 or MGST3 or GSTO1 or GSTM4 or GSTA4 or GSTA3 or GSTA5 or GSTK1 or GSTM2 or GSTA1 or GSTA2
   KEGG R07070; MetaNetX MNXR110778

18. 1-nitro-5-hydroxy-6-glutathionyl-5,6-dihydronaphthalene glutathione-lyase (epoxide-forming) (MAR07079), EC 2.5.1.18
   1-nitronaphthalene-5,6-oxide + GSH + H+ => 1-nitro-5-hydroxy-6-glutathionyl-5,6-dihydronaphthalene  (cytosol)
   Genes: MGST1 or GSTO2 or GSTP1 or MGST2 or GSTM1 or GSTM5 or GSTM3 or MGST3 or GSTO1 or GSTM4 or GSTA4 or GSTA3 or GSTA5 or GSTK1 or GSTM2 or GSTA1 or GSTA2
   KEGG R07025; MetaNetX MNXR110737

19. 1-nitro-5-glutathionyl-6-hydroxy-5,6-dihydronaphthalene glutathione-lyase (epoxide-forming) (MAR07080), EC 2.5.1.18
   1-nitronaphthalene-5,6-oxide + GSH + H+ => 1-nitro-5-glutathionyl-6-hydroxy-5,6-dihydronaphthalene  (cytosol)
   Genes: MGST1 or GSTO2 or GSTP1 or MGST2 or GSTM1 or GSTM5 or GSTM3 or MGST3 or GSTO1 or GSTM4 or GSTA4 or GSTA3 or GSTA5 or GSTK1 or GSTM2 or GSTA1 or GSTA2
   KEGG R07026; MetaNetX MNXR110738

20. 1-nitro-7-hydroxy-8-glutathionyl-7,8-dihydronaphthalene glutathione-lyase (epoxide-forming) (MAR07083), EC 2.5.1.18
   1-nitronaphthalene-7,8-oxide + GSH + H+ => 1-nitro-7-hydroxy-8-glutathionyl-7,8-dihydronaphthalene  (cytosol)
   Genes: MGST1 or GSTO2 or GSTP1 or MGST2 or GSTM1 or GSTM5 or GSTM3 or MGST3 or GSTO1 or GSTM4 or GSTA4 or GSTA3 or GSTA5 or GSTK1 or GSTM2 or GSTA1 or GSTA2
   KEGG R07023; MetaNetX MNXR110735

21. 1-nitro-7-glutathionyl-8-hydroxy-7,8-dihydronaphthalene glutathione-lyase (epoxide-forming) (MAR07084), EC 2.5.1.18
   1-nitronaphthalene-7,8-oxide + GSH + H+ => 1-nitro-7-glutathionyl-8-hydroxy-7,8-dihydronaphthalene  (cytosol)
   Genes: MGST1 or GSTO2 or GSTP1 or MGST2 or GSTM1 or GSTM5 or GSTM3 or MGST3 or GSTO1 or GSTM4 or GSTA4 or GSTA3 or GSTA5 or GSTK1 or GSTM2 or GSTA1 or GSTA2
   KEGG R07024; MetaNetX MNXR110736

22. S-(2,2-dichloro-1-hydroxy)ethyl-glutathione 2,2-dichloroacetaldehyde-lyase (glutathione-forming) (MAR07089), EC 2.5.1.18
   2,2-dichloroacetaldehyde + GSH + H+ => S-(2,2-dichloro-1-hydroxy)ethyl glutathione  (cytosol)
   Genes: MGST1 or GSTO2 or GSTP1 or MGST2 or GSTM1 or GSTM5 or GSTM3 or MGST3 or GSTO1 or GSTM4 or GSTA4 or GSTA3 or GSTA5 or GSTK1 or GSTM2 or GSTA1 or GSTA2
   KEGG R07091; MetaNetX MNXR110799

23. 1,1-dichloroethylene-epoxide:glutathione S-(chloroepoxyethyl)transferase [2-(S-glutathionyl)acetyl-chloride-forming] (MAR07092), EC 2.5.1.18
   1,1-dichloroethylene epoxide + GSH => 2-(S-glutathionyl)acetyl chloride + hydrochloride  (cytosol)
   Genes: MGST1 or GSTO2 or GSTP1 or MGST2 or GSTM1 or GSTM5 or GSTM3 or MGST3 or GSTO1 or GSTM4 or GSTA4 or GSTA3 or GSTA5 or GSTK1 or GSTM2 or GSTA1 or GSTA2
   KEGG R07092; MetaNetX MNXR110800

24. 2-(S-glutathionyl)acetyl-chloride:glutathione 2-(S-glutathionyl)acetyltransferase (MAR07093), EC 2.5.1.18
   2-(S-glutathionyl)acetyl chloride + GSH => 2-(S-glutathionyl)acetyl glutathione + hydrochloride  (cytosol)
   Genes: MGST1 or GSTO2 or GSTP1 or MGST2 or GSTM1 or GSTM5 or GSTM3 or MGST3 or GSTO1 or GSTM4 or GSTA4 or GSTA3 or GSTA5 or GSTK1 or GSTM2 or GSTA1 or GSTA2
   KEGG R07094; MetaNetX MNXR110802

25. MAR07095
   2-(S-glutathionyl)acetyl glutathione + H2O => 2-S-glutathionyl acetate + GSH  (cytosol)
   KEGG R07124; MetaNetX MNXR110831

26. chloroacetyl-chloride:glutathione S-chloroacetyltransferase (MAR07097), EC 2.5.1.18
   chloroacetyl chloride + GSH => hydrochloride + S-(2-chloroacetyl)glutathione  (cytosol)
   Genes: MGST1 or GSTO2 or GSTP1 or MGST2 or GSTM1 or GSTM5 or GSTM3 or MGST3 or GSTO1 or GSTM4 or GSTA4 or GSTA3 or GSTA5 or GSTK1 or GSTM2 or GSTA1 or GSTA2
   KEGG R07093; MetaNetX MNXR110801

27. 2-bromoacetaldehyde:glutathione S-(formylmethyl)transferase (MAR07100), EC 2.5.1.18
   2-bromoacetaldehyde + GSH => 2 H+ + hydrobromic acid + S-(formylmethyl)glutathione  (cytosol)
   Genes: MGST1 or GSTO2 or GSTP1 or MGST2 or GSTM1 or GSTM5 or GSTM3 or MGST3 or GSTO1 or GSTM4 or GSTA4 or GSTA3 or GSTA5 or GSTK1 or GSTM2 or GSTA1 or GSTA2
   KEGG R07116; MetaNetX MNXR110824

28. MAR07106
   3 H+ + S-(formylmethyl)glutathione => S-(2-hydroxyethyl)glutathione  (cytosol)
   KEGG R07120; MetaNetX MNXR110828

29. 1,2-dibromoethane:glutathione ethylenetransferase (episulfonium-forming) (MAR07103)
   1,2-dibromoethane + GSH => glutathione episulfonium ion + 2 H+ + 2 hydrobromic acid  (cytosol)
   Genes: MGST1 or GSTO2 or GSTP1 or MGST2 or GSTT2B or GSTM1 or GSTM5 or GSTM3 or MGST3 or GSTO1 or GSTM4 or GSTA4 or GSTA3 or GSTA5 or GSTK1 or GSTM2 or GSTA1 or GSTA2
   KEGG R07113; MetaNetX MNXR110821

30. MAR07104
   glutathione episulfonium ion + H2O => S-(2-hydroxyethyl)glutathione  (cytosol)
   KEGG R07117; MetaNetX MNXR110825

31. MAR07094
   2-(S-glutathionyl)acetyl chloride + H2O => 2-S-glutathionyl acetate + chloride + H+  (cytosol)
   KEGG R07097; MetaNetX MNXR110805

32. chloride:hydrogen-peroxide oxidoreductase (hypochlorite-forming) (MAR06535), EC 1.11.1.7
   H2O + hypochlorite <=> chloride + H+ + H2O2  (cytosol)
   Genes: PRDX6 or EPX or PXDN or LPO
   Evidence: PMID 10753880
   Rhea 28218; KEGG R09564; MetaNetX MNXR103687

33. naphthalene, NADPH:oxygen oxidoreductase (RH-hydroxylating or -epoxidizing) (MAR07001), EC 1.14.14.1
   H+ + NADPH + naphthalene + O2 => (1R,2S)-naphthalene 1,2-oxide + H2O + NADP+  (cytosol)
   Genes: CYP3A43 or CYP3A5 or CYP2C18 or CYP1B1 or CYP2C9 or CYP2C8 or CYP1A1 or CYP3A4 or CYP3A7 or CYP2C19
   KEGG R07000; MetaNetX MNXR110713

34. (1R,2S)-naphthalene 1,2-oxide hydrolase (MAR07004), EC 3.3.2.9
   (1R,2S)-naphthalene 1,2-oxide + H2O => 1,2-dihydronaphthalene-1,2-diol  (cytosol)
   Genes: EPHX1
   KEGG R07013; MetaNetX MNXR110726

35. 1,2-Dihydronaphthalene-1,2-diol dehydrogenase (MAR07005), EC 1.3.1.20
   1,2-dihydronaphthalene-1,2-diol + NADP+ => H+ + NADPH + naphthalene-1,2-diol  (cytosol)
   Genes: DHDH or AKR1C2 or AKR1C1 or AKR1C3 or AKR1C4
   KEGG R07015; MetaNetX MNXR97389

36. MAR07006
   naphthalene-1,2-diol => 1,2-naphthoquinone + 2 H+  (cytosol)
   KEGG R07017; MetaNetX MNXR110729

37. 1,2-Dihydronaphthalene-1,2-diol, NADPH:oxygen oxidoreductase (RH-hydroxylating or -epoxidizing) (MAR07007)
   1,2-dihydronaphthalene-1,2-diol + H+ + NADPH + O2 => 1,2-dihydroxy-3,4-epoxy-1,2,3,4-tetrahydronaphthalene + H2O + NADP+  (cytosol)
   KEGG R07016; MetaNetX MNXR110728

38. MAR07008
   (1R,2S)-naphthalene 1,2-oxide => 1-naphthol  (cytosol)
   KEGG R07009; MetaNetX MNXR110722

39. MAR07009
   1-naphthol + H+ + NADPH + O2 => 1,4-dihydroxynaphthalene + H2O + NADP+  (cytosol)
   KEGG R07018; MetaNetX MNXR110730

40. MAR07010
   1,4-dihydroxynaphthalene => 1,4-naphthoquinone + 2 H+  (cytosol)
   KEGG R07019; MetaNetX MNXR110731

41. MAR07011
   (1R,2S)-naphthalene 1,2-oxide => 2-naphthol  (cytosol)
   KEGG R07011; MetaNetX MNXR110724

42. beta-Naphthol, NADPH:oxygen oxidoreductase (RH-hydroxylating or -epoxidizing) (MAR07012)
   2-naphthol + H+ + NADPH + O2 => H2O + NADP+ + naphthalene-1,2-diol  (cytosol)
   KEGG R07020; MetaNetX MNXR110732

43. Naphthalene, NADPH:oxygen oxidoreductase (RH-hydroxylating or -epoxidizing) (MAR07002), EC 1.14.14.1
   H+ + NADPH + naphthalene + O2 => (1S,2R)-naphthalene 1,2-oxide + H2O + NADP+  (cytosol)
   Genes: CYP3A43 or CYP3A5 or CYP2C18 or CYP1B1 or CYP2C9 or CYP2C8 or CYP1A1 or CYP3A4 or CYP3A7 or CYP2C19
   KEGG R07001; MetaNetX MNXR110714

44. (1S,2R)-naphthalene 1,2-oxide hydrolase (MAR07014), EC 3.3.2.9
   (1S,2R)-naphthalene 1,2-oxide + H2O => 1,2-dihydronaphthalene-1,2-diol  (cytosol)
   Genes: EPHX1
   KEGG R07014; MetaNetX MNXR110727

45. MAR07015
   (1S,2R)-naphthalene 1,2-oxide => 1-naphthol  (cytosol)
   KEGG R07010; MetaNetX MNXR110723

46. MAR07016
   (1S,2R)-naphthalene 1,2-oxide => 2-naphthol  (cytosol)
   KEGG R07012; MetaNetX MNXR110725

47. MAR07017, EC 1.14.14.1
   aflatoxin B1 + H+ + NADPH + O2 => aflatoxin Q1 + H2O + NADP+  (cytosol)
   Genes: CYP3A43 or CYP3A5 or CYP2C18 or CYP1B1 or CYP2C9 or CYP2C8 or CYP1A1 or CYP3A4 or CYP3A7 or CYP2C19
   KEGG R09404; MetaNetX MNXR112828

48. MAR07018, EC 1.14.14.1
   aflatoxin B1 + H+ + NADPH + O2 => aflatoxin M1 + H2O + NADP+  (cytosol)
   Genes: CYP1A2
   KEGG R09405; MetaNetX MNXR112829

49. MAR07019, EC 1.14.14.1
   aflatoxin M1 + H+ + NADPH + O2 <=> aflatoxin M1-8,9-epoxide + H2O + NADP+  (cytosol)
   Genes: CYP3A43 or CYP3A5 or CYP2C18 or CYP1B1 or CYP2C9 or CYP2C8 or CYP1A1 or CYP3A4 or CYP3A7 or CYP2C19
   KEGG R09406; MetaNetX MNXR112830

50. MAR07020, EC 1.14.14.1
   aflatoxin B1 + H+ + NADPH + O2 => aflatoxin B1-endo-8,9-epoxide + H2O + NADP+  (cytosol)
   Genes: CYP1A2
   KEGG R09407; MetaNetX MNXR112831

51. MAR07021, EC 1.14.14.1
   aflatoxin B1 + H+ + NADPH + O2 => aflatoxin B1-exo-8,9-epoxide + H2O + NADP+  (cytosol)
   Genes: CYP3A43 or CYP3A5 or CYP2C18 or CYP1B1 or CYP2C9 or CYP2C8 or CYP1A1 or CYP3A4 or CYP3A7 or CYP2C19
   KEGG R09408; MetaNetX MNXR112832

52. epoxide hydrolase (MAR07023), EC 3.3.2.9
   aflatoxin B1-exo-8,9-epoxide + H2O => aflatoxin B1 diol  (cytosol)
   Genes: EPHX1
   KEGG R09410; MetaNetX MNXR112834

53. MAR07024
   aflatoxin B1 diol => aflatoxin B1 dialdehyde + H+  (cytosol)
   KEGG R09411; MetaNetX MNXR112835

54. MAR07025, EC 1.1.1.11
   aflatoxin B1 dialdehyde + 2 H+ => 1,2,3,4-tetrahydro-alpha,7-dihydroxy-beta-(hydroxymethyl)-9-methoxy-3,4-dioxocyclopenta[c][1]benzopyran-6-propanal  (cytosol)
   Genes: AKR7A2 or AKR7A3
   KEGG R09412; MetaNetX MNXR112836

55. MAR07026, EC 1.1.1.11
   1,2,3,4-tetrahydro-alpha,7-dihydroxy-beta-(hydroxymethyl)-9-methoxy-3,4-dioxocyclopenta[c][1]benzopyran-6-propanal + 3 H+ => 6-[2,3-dihydroxy-1-(hydroxymethyl)propyl]-1,2-dihydro-7-hydroxy-9-methoxy-cyclopenta[c][1]benzopyran-3,4-dione  (cytosol)
   Genes: AKR7A2 or AKR7A3
   KEGG R09414; MetaNetX MNXR112838

56. MAR07027, EC 1.1.1.11
   aflatoxin B1 dialdehyde + 2 H+ => alpha-(1,2-dihydroxyethyl)-1,2,3,4-tetrahydro-7-hydroxy-9-methoxy-3,4-dioxocyclopenta[c][1]benzopyran-6-acetaldehyde  (cytosol)
   Genes: AKR7A2 or AKR7A3
   KEGG R09413; MetaNetX MNXR112837

57. MAR07028, EC 1.1.1.11
   alpha-(1,2-dihydroxyethyl)-1,2,3,4-tetrahydro-7-hydroxy-9-methoxy-3,4-dioxocyclopenta[c][1]benzopyran-6-acetaldehyde + 3 H+ => 6-[2,3-dihydroxy-1-(hydroxymethyl)propyl]-1,2-dihydro-7-hydroxy-9-methoxy-cyclopenta[c][1]benzopyran-3,4-dione  (cytosol)
   Genes: AKR7A2 or AKR7A3
   KEGG R09415; MetaNetX MNXR112839

58. trichloroethene, NADPH:oxygen oxidoreductase (RH-hydroxylating or -epoxidizing) (MAR07030), EC 1.14.14.1
   H+ + NADPH + O2 + trichloroethene => H2O + NADP+ + TAG epoxide  (cytosol)
   Genes: CYP3A43 or CYP3A5 or CYP2C18 or CYP1B1 or CYP2C9 or CYP2C8 or CYP1A1 or CYP3A4 or CYP3A7 or CYP2C19
   KEGG R07098; MetaNetX MNXR110806

59. MAR07031
   TAG epoxide => dichloroacetyl chloride  (cytosol)
   KEGG R07102; MetaNetX MNXR110810

60. MAR07032
   dichloroacetyl chloride + 2 NADPH + O2 => chloride + dichloroacetate + H2O + 2 NADP+  (cytosol)
   KEGG R07103; MetaNetX MNXR110811

61. trichloroethene, NADPH:oxygen oxidoreductase (RH-hydroxylating or -epoxidizing) (MAR07033), EC 1.14.14.1
   H+ + NADPH + O2 + trichloroethene => chloral + H2O + NADP+  (cytosol)
   Genes: CYP3A43 or CYP3A5 or CYP2C18 or CYP1B1 or CYP2C9 or CYP2C8 or CYP1A1 or CYP3A4 or CYP3A7 or CYP2C19
   KEGG R07099; MetaNetX MNXR110807

62. MAR07034
   chloral + H2O => chloral hydrate  (cytosol)
   KEGG R07101; MetaNetX MNXR110809

63. Chloral:NAD(P)+ oxidoreductase (MAR07035), EC 1.2.1.5
   chloral hydrate + NAD+ => 2 H+ + NADH + trichloroacetate  (cytosol)
   Genes: ALDH3B1 or ALDH3A1 or ALDH3B2 or ALDH1A3
   KEGG R07104; MetaNetX MNXR110812

64. MAR07037
   NADPH + trichloroacetate => chloride + dichloroacetate + NADP+  (cytosol)
   KEGG R07123; MetaNetX MNXR110830

65. trichloroethanol:NAD+ oxidoreductase (MAR07038), EC 1.1.1.1
   chloral hydrate + H+ + NADH => H2O + NAD+ + trichloroethanol  (cytosol)
   Genes: ADHFE1 or ADH6 or ADH1A or ADH7 or ADH1B or ADH5 or ADH4 or ADH1C
   KEGG R07105; MetaNetX MNXR110813

66. trichloroethanol, NADPH:oxygen oxidoreductase (RH-hydroxylating or -epoxidizing) (MAR07036), EC 1.14.14.1
   H+ + 2 NADPH + 2 O2 + trichloroethanol => 3 H2O + 2 NADP+ + trichloroacetate  (cytosol)
   Genes: CYP3A43 or CYP3A5 or CYP2C18 or CYP1B1 or CYP2C9 or CYP2C8 or CYP1A1 or CYP3A4 or CYP3A7 or CYP2C19
   KEGG R07107; MetaNetX MNXR110815

67. UDP-glucuronate beta-D-glucuronosyltransferase (MAR07039), EC 2.4.1.17
   trichloroethanol + UDP-glucuronate => H+ + trichloroethanol glucuronide + UDP  (cytosol)
   Genes: UGT2B10 or UGT2A3 or UGT2B28 or UGT3A1 or UGT2B4 or UGT1A6 or UGT3A2 or UGT2B7 or UGT2A1 or UGT2B15 or UGT2B17 or UGT2B11 or UGT1A5 or UGT1A9 or UGT1A1 or UGT1A8 or UGT1A10 or UGT1A3 or UGT1A7 or UGT1A4
   KEGG R07106; MetaNetX MNXR110814

68. bromobenzene, NADPH:oxygen oxidoreductase (RH-hydroxylating or -epoxidizing) (MAR07040), EC 1.14.14.1
   bromobenzene + H+ + NADPH + O2 => bromobenzene-3,4-oxide + H2O + NADP+  (cytosol)
   Genes: CYP3A43 or CYP3A5 or CYP2C18 or CYP1B1 or CYP2C9 or CYP2C8 or CYP1A1 or CYP3A4 or CYP3A7 or CYP2C19
   KEGG R07066; MetaNetX MNXR110774

69. bromobenzene-3,4-oxide hydrolase (MAR07042), EC 3.3.2.9
   bromobenzene-3,4-oxide + H2O => bromobenzene-3,4-dihydrodiol  (cytosol)
   Genes: EPHX1
   KEGG R07071; MetaNetX MNXR110779

70. MAR07047
   bromobenzene-3,4-dihydrodiol => 4-bromocatechol + 2 H+  (cytosol)
   KEGG R07078; MetaNetX MNXR110786

71. MAR07046
   4-bromocatechol => 4-bromo-3,5-cyclohexadiene-1,2-dione + 2 H+  (cytosol)
   KEGG R07077; MetaNetX MNXR110785

72. MAR07043
   bromobenzene-3,4-oxide => 4-bromophenol  (cytosol)
   KEGG R07073; MetaNetX MNXR110781

73. 4-bromophenol, NADPH:oxygen oxidoreductase (RH-hydroxylating or -epoxidizing) (MAR07044), EC 1.14.14.1
   4-bromophenol + H+ + NADPH + O2 => 4-bromophenol-2,3-epoxide + H2O + NADP+  (cytosol)
   Genes: CYP2E1
   KEGG R07075; MetaNetX MNXR110783